Metabolic pathways - Solea solea (common sole) (part 1 of 13)
KEGG pathway ssoe01100
Organism: Solea solea (common sole) (Eukaryotes > Animals > Fishes > other Teleostei)
Projected from a reference pathway through KEGG orthologs, so not all of it need apply to this organism.
Class: Pathway map

Fatty acid biosynthesis, elongation (module M00083, complete in this genome):
Step 1: Acetyl-[acyl-carrier protein] + Malonyl-[acyl-carrier protein] <=> Acetoacetyl-[acp]. Acetyl-[acyl-carrier protein] + Malonyl-[acyl-carrier protein] <=> Acetoacetyl-[acp] + CO2 + Acyl-carrier protein (R04355, EC 2.3.1.179, 2.3.1.85). Catalysed by fatty acid synthase, animal type: fasn (131448350); 3-oxoacyl-[acyl-carrier-protein] synthase II: oxsm (131447842).
Step 2: Acetoacetyl-[acp] <=> (3R)-3-Hydroxybutanoyl-[acyl-carrier protein]. (3R)-3-Hydroxybutanoyl-[acyl-carrier protein] + NADP+ <=> Acetoacetyl-[acp] + NADPH + H+ (R04533, EC 2.3.1.85, 1.1.1.-). Catalysed by fatty acid synthase, animal type: fasn; carbonyl reductase 4 / 3-oxoacyl-[acyl-carrier protein] reductase beta subunit: cbr4 (131465342).
Step 3: (3R)-3-Hydroxybutanoyl-[acyl-carrier protein] <=> But-2-enoyl-[acyl-carrier protein]. (3R)-3-Hydroxybutanoyl-[acyl-carrier protein] <=> But-2-enoyl-[acyl-carrier protein] + H2O (R04428, EC 2.3.1.85, 4.2.1.-). Catalysed by fatty acid synthase, animal type: fasn; 3-hydroxyacyl-thioester dehydratase, animal type: 131461429.
Step 4: But-2-enoyl-[acyl-carrier protein] <=> Butyryl-[acp]. Butyryl-[acp] + NADP+ <=> But-2-enoyl-[acyl-carrier protein] + NADPH + H+ (R04430, EC 2.3.1.85, 1.3.1.-). Catalysed by fatty acid synthase, animal type: fasn; mitochondrial enoyl-[acyl-carrier protein] reductase / trans-2-enoyl-CoA reductase: mecr (131471610).
Step 5: Butyryl-[acp] + Malonyl-[acyl-carrier protein] <=> 3-Oxohexanoyl-[acp]. Butyryl-[acp] + Malonyl-[acyl-carrier protein] <=> 3-Oxohexanoyl-[acp] + CO2 + Acyl-carrier protein (R04952, EC 2.3.1.179, 2.3.1.85). Catalysed by fatty acid synthase, animal type: fasn; 3-oxoacyl-[acyl-carrier-protein] synthase II: oxsm.
Step 6: 3-Oxohexanoyl-[acp] <=> (3R)-3-Hydroxyhexanoyl-[acyl-carrier protein]. (3R)-3-Hydroxyhexanoyl-[acyl-carrier protein] + NADP+ <=> 3-Oxohexanoyl-[acp] + NADPH + H+ (R04953, EC 2.3.1.85, 1.1.1.-). Catalysed by fatty acid synthase, animal type: fasn; carbonyl reductase 4 / 3-oxoacyl-[acyl-carrier protein] reductase beta subunit: cbr4.
Step 7: (3R)-3-Hydroxyhexanoyl-[acyl-carrier protein] <=> trans-Hex-2-enoyl-[acp]. (3R)-3-Hydroxyhexanoyl-[acyl-carrier protein] <=> trans-Hex-2-enoyl-[acp] + H2O (R04954, EC 2.3.1.85, 4.2.1.-). Catalysed by fatty acid synthase, animal type: fasn; 3-hydroxyacyl-thioester dehydratase, animal type: 131461429.
Step 8: trans-Hex-2-enoyl-[acp] <=> Hexanoyl-[acp]. Hexanoyl-[acp] + NADP+ <=> trans-Hex-2-enoyl-[acp] + NADPH + H+ (R04956, EC 2.3.1.85, 1.3.1.-). Catalysed by fatty acid synthase, animal type: fasn; mitochondrial enoyl-[acyl-carrier protein] reductase / trans-2-enoyl-CoA reductase: mecr.
Step 9: Hexanoyl-[acp] + Malonyl-[acyl-carrier protein] <=> 3-Oxooctanoyl-[acp]. Hexanoyl-[acp] + Malonyl-[acyl-carrier protein] <=> 3-Oxooctanoyl-[acp] + CO2 + Acyl-carrier protein (R04957, EC 2.3.1.179, 2.3.1.85). Catalysed by fatty acid synthase, animal type: fasn; 3-oxoacyl-[acyl-carrier-protein] synthase II: oxsm.
Step 10: 3-Oxooctanoyl-[acp] <=> (3R)-3-Hydroxyoctanoyl-[acyl-carrier protein]. (3R)-3-Hydroxyoctanoyl-[acyl-carrier protein] + NADP+ <=> 3-Oxooctanoyl-[acp] + NADPH + H+ (R04536, EC 2.3.1.85, 1.1.1.-). Catalysed by fatty acid synthase, animal type: fasn; carbonyl reductase 4 / 3-oxoacyl-[acyl-carrier protein] reductase beta subunit: cbr4.
Step 11: (3R)-3-Hydroxyoctanoyl-[acyl-carrier protein] <=> trans-Oct-2-enoyl-[acp]. (3R)-3-Hydroxyoctanoyl-[acyl-carrier protein] <=> trans-Oct-2-enoyl-[acp] + H2O (R04537, EC 2.3.1.85, 4.2.1.-). Catalysed by fatty acid synthase, animal type: fasn; 3-hydroxyacyl-thioester dehydratase, animal type: 131461429.
Step 12: trans-Oct-2-enoyl-[acp] <=> Octanoyl-[acp]. Octanoyl-[acp] + NADP+ <=> trans-Oct-2-enoyl-[acp] + NADPH + H+ (R04959, EC 2.3.1.85, 1.3.1.-). Catalysed by fatty acid synthase, animal type: fasn; mitochondrial enoyl-[acyl-carrier protein] reductase / trans-2-enoyl-CoA reductase: mecr.
Step 13: Octanoyl-[acp] + Malonyl-[acyl-carrier protein] <=> 3-Oxodecanoyl-[acp]. Octanoyl-[acp] + Malonyl-[acyl-carrier protein] <=> 3-Oxodecanoyl-[acp] + CO2 + Acyl-carrier protein (R04960, EC 2.3.1.179, 2.3.1.85). Catalysed by fatty acid synthase, animal type: fasn; 3-oxoacyl-[acyl-carrier-protein] synthase II: oxsm.
Step 14: 3-Oxodecanoyl-[acp] <=> (3R)-3-Hydroxydecanoyl-[acyl-carrier protein]. (3R)-3-Hydroxydecanoyl-[acyl-carrier protein] + NADP+ <=> 3-Oxodecanoyl-[acp] + NADPH (R04534, EC 2.3.1.85, 1.1.1.-). Catalysed by fatty acid synthase, animal type: fasn; carbonyl reductase 4 / 3-oxoacyl-[acyl-carrier protein] reductase beta subunit: cbr4.
Step 15: (3R)-3-Hydroxydecanoyl-[acyl-carrier protein] <=> trans-Dec-2-enoyl-[acp]. (3R)-3-Hydroxydecanoyl-[acyl-carrier protein] <=> trans-Dec-2-enoyl-[acp] + H2O (R04535, EC 2.3.1.85, 4.2.1.-). Catalysed by fatty acid synthase, animal type: fasn; 3-hydroxyacyl-thioester dehydratase, animal type: 131461429.
Step 16: trans-Dec-2-enoyl-[acp] <=> Decanoyl-[acp]. Decanoyl-[acp] + NADP+ <=> trans-Dec-2-enoyl-[acp] + NADPH + H+ (R04962, EC 2.3.1.85, 1.3.1.-). Catalysed by fatty acid synthase, animal type: fasn; mitochondrial enoyl-[acyl-carrier protein] reductase / trans-2-enoyl-CoA reductase: mecr.
Step 17: Decanoyl-[acp] + Malonyl-[acyl-carrier protein] <=> 3-Oxododecanoyl-[acp]. Decanoyl-[acp] + Malonyl-[acyl-carrier protein] <=> 3-Oxododecanoyl-[acp] + CO2 + Acyl-carrier protein (R04963, EC 2.3.1.179, 2.3.1.85). Catalysed by fatty acid synthase, animal type: fasn; 3-oxoacyl-[acyl-carrier-protein] synthase II: oxsm.
Step 18: 3-Oxododecanoyl-[acp] <=> (3R)-3-Hydroxydodecanoyl-[acyl-carrier protein]. (3R)-3-Hydroxydodecanoyl-[acyl-carrier protein] + NADP+ <=> 3-Oxododecanoyl-[acp] + NADPH + H+ (R04964, EC 2.3.1.85, 1.1.1.-). Catalysed by fatty acid synthase, animal type: fasn; carbonyl reductase 4 / 3-oxoacyl-[acyl-carrier protein] reductase beta subunit: cbr4.
Step 19: (3R)-3-Hydroxydodecanoyl-[acyl-carrier protein] <=> trans-Dodec-2-enoyl-[acp]. (3R)-3-Hydroxydodecanoyl-[acyl-carrier protein] <=> trans-Dodec-2-enoyl-[acp] + H2O (R04965, EC 2.3.1.85, 4.2.1.-). Catalysed by fatty acid synthase, animal type: fasn; 3-hydroxyacyl-thioester dehydratase, animal type: 131461429.
Step 20: trans-Dodec-2-enoyl-[acp] <=> Dodecanoyl-[acyl-carrier protein]. Dodecanoyl-[acyl-carrier protein] + NADP+ <=> trans-Dodec-2-enoyl-[acp] + NADPH + H+ (R04725, EC 2.3.1.85, 1.3.1.-). Catalysed by fatty acid synthase, animal type: fasn; mitochondrial enoyl-[acyl-carrier protein] reductase / trans-2-enoyl-CoA reductase: mecr.
Step 21: Dodecanoyl-[acyl-carrier protein] + Malonyl-[acyl-carrier protein] <=> 3-Oxotetradecanoyl-[acp]. Dodecanoyl-[acyl-carrier protein] + Malonyl-[acyl-carrier protein] <=> 3-Oxotetradecanoyl-[acp] + CO2 + Acyl-carrier protein (R04726, EC 2.3.1.179, 2.3.1.85). Catalysed by fatty acid synthase, animal type: fasn; 3-oxoacyl-[acyl-carrier-protein] synthase II: oxsm.
Step 22: 3-Oxotetradecanoyl-[acp] <=> (3R)-3-Hydroxytetradecanoyl-[acyl-carrier protein]. (3R)-3-Hydroxytetradecanoyl-[acyl-carrier protein] + NADP+ <=> 3-Oxotetradecanoyl-[acp] + NADPH + H+ (R04566, EC 2.3.1.85, 1.1.1.-). Catalysed by fatty acid synthase, animal type: fasn; carbonyl reductase 4 / 3-oxoacyl-[acyl-carrier protein] reductase beta subunit: cbr4.
Step 23: (3R)-3-Hydroxytetradecanoyl-[acyl-carrier protein] <=> trans-Tetradec-2-enoyl-[acp]. (3R)-3-Hydroxytetradecanoyl-[acyl-carrier protein] <=> trans-Tetradec-2-enoyl-[acp] + H2O (R04568, EC 2.3.1.85, 4.2.1.-). Catalysed by fatty acid synthase, animal type: fasn; 3-hydroxyacyl-thioester dehydratase, animal type: 131461429.
Step 24: trans-Tetradec-2-enoyl-[acp] <=> Tetradecanoyl-[acp]. Tetradecanoyl-[acp] + NADP+ <=> trans-Tetradec-2-enoyl-[acp] + NADPH + H+ (R04967, EC 2.3.1.85, 1.3.1.-). Catalysed by fatty acid synthase, animal type: fasn; mitochondrial enoyl-[acyl-carrier protein] reductase / trans-2-enoyl-CoA reductase: mecr.
Step 25: Tetradecanoyl-[acp] + Malonyl-[acyl-carrier protein] <=> 3-Oxohexadecanoyl-[acp]. Tetradecanoyl-[acp] + Malonyl-[acyl-carrier protein] <=> 3-Oxohexadecanoyl-[acp] + CO2 + Acyl-carrier protein (R04968, EC 2.3.1.179, 2.3.1.85). Catalysed by fatty acid synthase, animal type: fasn; 3-oxoacyl-[acyl-carrier-protein] synthase II: oxsm.
Step 26: 3-Oxohexadecanoyl-[acp] <=> (3R)-3-Hydroxypalmitoyl-[acyl-carrier protein]. (3R)-3-Hydroxypalmitoyl-[acyl-carrier protein] + NADP+ <=> 3-Oxohexadecanoyl-[acp] + NADPH + H+ (R04543, EC 2.3.1.85, 1.1.1.-). Catalysed by fatty acid synthase, animal type: fasn; carbonyl reductase 4 / 3-oxoacyl-[acyl-carrier protein] reductase beta subunit: cbr4.
Step 27: (3R)-3-Hydroxypalmitoyl-[acyl-carrier protein] <=> trans-Hexadec-2-enoyl-[acp]. (3R)-3-Hydroxypalmitoyl-[acyl-carrier protein] <=> trans-Hexadec-2-enoyl-[acp] + H2O (R04544, EC 2.3.1.85, 4.2.1.-). Catalysed by fatty acid synthase, animal type: fasn; 3-hydroxyacyl-thioester dehydratase, animal type: 131461429.
Step 28: trans-Hexadec-2-enoyl-[acp] <=> Hexadecanoyl-[acp]. Hexadecanoyl-[acp] + NADP+ <=> trans-Hexadec-2-enoyl-[acp] + NADPH + H+ (R04970, EC 2.3.1.85, 1.3.1.-). Catalysed by fatty acid synthase, animal type: fasn; mitochondrial enoyl-[acyl-carrier protein] reductase / trans-2-enoyl-CoA reductase: mecr.

beta-Oxidation (module M00087, complete in this genome):
Step 1: Palmitoyl-CoA <=> trans-Hexadec-2-enoyl-CoA. Palmitoyl-CoA + FAD <=> trans-Hexadec-2-enoyl-CoA + FADH2 (R01279, EC 1.3.3.6, 1.3.8.7, 1.3.8.8, 1.3.8.9). Catalysed by acyl-CoA oxidase: acox3 (131457157), acox1 (131466883); acyl-CoA dehydrogenase: acadm (131472481); long-chain-acyl-CoA dehydrogenase: acadl (131450138); very long chain acyl-CoA dehydrogenase: acadvl (131456437).
Step 2: trans-Hexadec-2-enoyl-CoA <=> (S)-3-Hydroxyhexadecanoyl-CoA. (S)-3-Hydroxyhexadecanoyl-CoA <=> trans-Hexadec-2-enoyl-CoA + H2O (R04738, EC 4.2.1.17). Catalysed by enoyl-CoA hydratase: echs1 (131473898); enoyl-CoA hydratase / 3-hydroxyacyl-CoA dehydrogenase / 3,2-trans-enoyl-CoA isomerase: ehhadh (131450609); enoyl-CoA hydratase / long-chain 3-hydroxyacyl-CoA dehydrogenase: hadhab (131445285).
Step 3: (S)-3-Hydroxyhexadecanoyl-CoA <=> 3-Oxopalmitoyl-CoA. (S)-3-Hydroxyhexadecanoyl-CoA + NAD+ <=> 3-Oxopalmitoyl-CoA + NADH + H+ (R04737, EC 1.1.1.211, 1.1.1.35). Catalysed by 3-hydroxyacyl-CoA dehydrogenase: hadh (131466465); enoyl-CoA hydratase / 3-hydroxyacyl-CoA dehydrogenase / 3,2-trans-enoyl-CoA isomerase: ehhadh; enoyl-CoA hydratase / long-chain 3-hydroxyacyl-CoA dehydrogenase: hadhab.
Step 4: 3-Oxopalmitoyl-CoA <=> Tetradecanoyl-CoA + Acetyl-CoA. Tetradecanoyl-CoA + Acetyl-CoA <=> CoA + 3-Oxopalmitoyl-CoA (R03991, EC 2.3.1.16). Catalysed by acetyl-CoA acyltransferase 2: acaa2 (131463975); acetyl-CoA acyltransferase: hadhb (131443169); acetyl-CoA acyltransferase 1: acaa1 (131467084).
Step 5: Tetradecanoyl-CoA <=> trans-Tetradec-2-enoyl-CoA. Tetradecanoyl-CoA + FAD <=> trans-Tetradec-2-enoyl-CoA + FADH2 (R03990, EC 1.3.3.6, 1.3.8.7, 1.3.8.8, 1.3.8.9). Catalysed by acyl-CoA oxidase: acox3, acox1; acyl-CoA dehydrogenase: acadm; long-chain-acyl-CoA dehydrogenase: acadl; very long chain acyl-CoA dehydrogenase: acadvl.
Step 6: trans-Tetradec-2-enoyl-CoA <=> (S)-3-Hydroxytetradecanoyl-CoA. (S)-3-Hydroxytetradecanoyl-CoA <=> trans-Tetradec-2-enoyl-CoA + H2O (R04740, EC 4.2.1.17). Catalysed by enoyl-CoA hydratase: echs1; enoyl-CoA hydratase / 3-hydroxyacyl-CoA dehydrogenase / 3,2-trans-enoyl-CoA isomerase: ehhadh; enoyl-CoA hydratase / long-chain 3-hydroxyacyl-CoA dehydrogenase: hadhab.
Step 7: (S)-3-Hydroxytetradecanoyl-CoA <=> 3-Oxotetradecanoyl-CoA. (S)-3-Hydroxytetradecanoyl-CoA + NAD+ <=> 3-Oxotetradecanoyl-CoA + NADH (R04739, EC 1.1.1.211, 1.1.1.35). Catalysed by 3-hydroxyacyl-CoA dehydrogenase: hadh; enoyl-CoA hydratase / 3-hydroxyacyl-CoA dehydrogenase / 3,2-trans-enoyl-CoA isomerase: ehhadh; enoyl-CoA hydratase / long-chain 3-hydroxyacyl-CoA dehydrogenase: hadhab.
Step 8: 3-Oxotetradecanoyl-CoA <=> Lauroyl-CoA + Acetyl-CoA. Lauroyl-CoA + Acetyl-CoA <=> CoA + 3-Oxotetradecanoyl-CoA (R03858, EC 2.3.1.16). Catalysed by acetyl-CoA acyltransferase 2: acaa2; acetyl-CoA acyltransferase: hadhb; acetyl-CoA acyltransferase 1: acaa1.
Step 9: Lauroyl-CoA <=> 2-trans-Dodecenoyl-CoA. Lauroyl-CoA + FAD <=> 2-trans-Dodecenoyl-CoA + FADH2 (R03857, EC 1.3.3.6, 1.3.8.7, 1.3.8.8). Catalysed by acyl-CoA oxidase: acox3, acox1; acyl-CoA dehydrogenase: acadm; long-chain-acyl-CoA dehydrogenase: acadl.
Step 10: 2-trans-Dodecenoyl-CoA <=> (S)-3-Hydroxydodecanoyl-CoA. (S)-3-Hydroxydodecanoyl-CoA <=> 2-trans-Dodecenoyl-CoA + H2O (R04170, EC 4.2.1.17). Catalysed by enoyl-CoA hydratase: echs1; enoyl-CoA hydratase / 3-hydroxyacyl-CoA dehydrogenase / 3,2-trans-enoyl-CoA isomerase: ehhadh; enoyl-CoA hydratase / long-chain 3-hydroxyacyl-CoA dehydrogenase: hadhab.
Step 11: (S)-3-Hydroxydodecanoyl-CoA <=> 3-Oxododecanoyl-CoA. (S)-3-Hydroxydodecanoyl-CoA + NAD+ <=> 3-Oxododecanoyl-CoA + NADH + H+ (R04741, EC 1.1.1.211, 1.1.1.35). Catalysed by 3-hydroxyacyl-CoA dehydrogenase: hadh; enoyl-CoA hydratase / 3-hydroxyacyl-CoA dehydrogenase / 3,2-trans-enoyl-CoA isomerase: ehhadh; enoyl-CoA hydratase / long-chain 3-hydroxyacyl-CoA dehydrogenase: hadhab.
Step 12: 3-Oxododecanoyl-CoA <=> Decanoyl-CoA + Acetyl-CoA. Decanoyl-CoA + Acetyl-CoA <=> CoA + 3-Oxododecanoyl-CoA (R04742, EC 2.3.1.16). Catalysed by acetyl-CoA acyltransferase 2: acaa2; acetyl-CoA acyltransferase: hadhb; acetyl-CoA acyltransferase 1: acaa1.
Step 13: Decanoyl-CoA <=> trans-Dec-2-enoyl-CoA. Decanoyl-CoA + FAD <=> trans-Dec-2-enoyl-CoA + FADH2 (R04754, EC 1.3.3.6, 1.3.8.7, 1.3.8.8). Catalysed by acyl-CoA oxidase: acox3, acox1; acyl-CoA dehydrogenase: acadm; long-chain-acyl-CoA dehydrogenase: acadl.
Step 14: trans-Dec-2-enoyl-CoA <=> (S)-Hydroxydecanoyl-CoA. (S)-Hydroxydecanoyl-CoA <=> trans-Dec-2-enoyl-CoA + H2O (R04744, EC 4.2.1.17). Catalysed by enoyl-CoA hydratase: echs1; enoyl-CoA hydratase / 3-hydroxyacyl-CoA dehydrogenase / 3,2-trans-enoyl-CoA isomerase: ehhadh; enoyl-CoA hydratase / long-chain 3-hydroxyacyl-CoA dehydrogenase: hadhab.
Step 15: (S)-Hydroxydecanoyl-CoA <=> 3-Oxodecanoyl-CoA. (S)-Hydroxydecanoyl-CoA + NAD+ <=> 3-Oxodecanoyl-CoA + NADH + H+ (R04743, EC 1.1.1.211, 1.1.1.35). Catalysed by 3-hydroxyacyl-CoA dehydrogenase: hadh; enoyl-CoA hydratase / 3-hydroxyacyl-CoA dehydrogenase / 3,2-trans-enoyl-CoA isomerase: ehhadh; enoyl-CoA hydratase / long-chain 3-hydroxyacyl-CoA dehydrogenase: hadhab.
Step 16: 3-Oxodecanoyl-CoA <=> Octanoyl-CoA + Acetyl-CoA. Octanoyl-CoA + Acetyl-CoA <=> CoA + 3-Oxodecanoyl-CoA (R03778, EC 2.3.1.16). Catalysed by acetyl-CoA acyltransferase 2: acaa2; acetyl-CoA acyltransferase: hadhb; acetyl-CoA acyltransferase 1: acaa1.
Step 17: Octanoyl-CoA <=> trans-Oct-2-enoyl-CoA. Octanoyl-CoA + FAD <=> trans-Oct-2-enoyl-CoA + FADH2 (R03777, EC 1.3.3.6, 1.3.8.7, 1.3.8.8). Catalysed by acyl-CoA oxidase: acox3, acox1; acyl-CoA dehydrogenase: acadm; long-chain-acyl-CoA dehydrogenase: acadl.
Step 18: trans-Oct-2-enoyl-CoA <=> (S)-3-Hydroxyoctanoyl-CoA. (S)-3-Hydroxyoctanoyl-CoA <=> trans-Oct-2-enoyl-CoA + H2O (R04746, EC 4.2.1.17). Catalysed by enoyl-CoA hydratase: echs1; enoyl-CoA hydratase / 3-hydroxyacyl-CoA dehydrogenase / 3,2-trans-enoyl-CoA isomerase: ehhadh; enoyl-CoA hydratase / long-chain 3-hydroxyacyl-CoA dehydrogenase: hadhab.
Step 19: (S)-3-Hydroxyoctanoyl-CoA <=> 3-Oxooctanoyl-CoA. (S)-3-Hydroxyoctanoyl-CoA + NAD+ <=> 3-Oxooctanoyl-CoA + NADH + H+ (R04745, EC 1.1.1.211, 1.1.1.35). Catalysed by 3-hydroxyacyl-CoA dehydrogenase: hadh; enoyl-CoA hydratase / 3-hydroxyacyl-CoA dehydrogenase / 3,2-trans-enoyl-CoA isomerase: ehhadh; enoyl-CoA hydratase / long-chain 3-hydroxyacyl-CoA dehydrogenase: hadhab.
Step 20: 3-Oxooctanoyl-CoA <=> Hexanoyl-CoA + Acetyl-CoA. Hexanoyl-CoA + Acetyl-CoA <=> CoA + 3-Oxooctanoyl-CoA (R04747, EC 2.3.1.16). Catalysed by acetyl-CoA acyltransferase 2: acaa2; acetyl-CoA acyltransferase: hadhb; acetyl-CoA acyltransferase 1: acaa1.
Step 21: Hexanoyl-CoA <=> trans-Hex-2-enoyl-CoA. Hexanoyl-CoA + FAD <=> trans-Hex-2-enoyl-CoA + FADH2 (R04751, EC 1.3.3.6, 1.3.8.1, 1.3.8.5, 1.3.8.7, 1.3.8.8). Catalysed by acyl-CoA oxidase: acox3, acox1; butyryl-CoA dehydrogenase: acads (131446189); acyl-CoA dehydrogenase: acadm; long-chain-acyl-CoA dehydrogenase: acadl; short-chain 2-methylacyl-CoA dehydrogenase: acadsb (131448413).
Step 22: trans-Hex-2-enoyl-CoA <=> (S)-Hydroxyhexanoyl-CoA. (S)-Hydroxyhexanoyl-CoA <=> trans-Hex-2-enoyl-CoA + H2O (R04749, EC 4.2.1.17). Catalysed by enoyl-CoA hydratase: echs1; enoyl-CoA hydratase / 3-hydroxyacyl-CoA dehydrogenase / 3,2-trans-enoyl-CoA isomerase: ehhadh; enoyl-CoA hydratase / long-chain 3-hydroxyacyl-CoA dehydrogenase: hadhab.
Step 23: (S)-Hydroxyhexanoyl-CoA <=> 3-Oxohexanoyl-CoA. (S)-Hydroxyhexanoyl-CoA + NAD+ <=> 3-Oxohexanoyl-CoA + NADH + H+ (R04748, EC 1.1.1.211, 1.1.1.35). Catalysed by 3-hydroxyacyl-CoA dehydrogenase: hadh; enoyl-CoA hydratase / 3-hydroxyacyl-CoA dehydrogenase / 3,2-trans-enoyl-CoA isomerase: ehhadh; enoyl-CoA hydratase / long-chain 3-hydroxyacyl-CoA dehydrogenase: hadhab.
Step 24: 3-Oxohexanoyl-CoA <=> Butanoyl-CoA + Acetyl-CoA. Acetyl-CoA + Butanoyl-CoA <=> CoA + 3-Oxohexanoyl-CoA (R01177, EC 2.3.1.16, 2.3.1.9). Catalysed by acetyl-CoA C-acetyltransferase: acat2 (131443144), acat1 (131457905); acetyl-CoA acyltransferase 2: acaa2; acetyl-CoA acyltransferase: hadhb; acetyl-CoA acyltransferase 1: acaa1.
Step 25: Butanoyl-CoA <=> Crotonoyl-CoA. Butanoyl-CoA + FAD <=> FADH2 + Crotonoyl-CoA (R01175, EC 1.3.3.6, 1.3.8.1, 1.3.8.7). Catalysed by acyl-CoA oxidase: acox3, acox1; butyryl-CoA dehydrogenase: acads; acyl-CoA dehydrogenase: acadm; short-chain 2-methylacyl-CoA dehydrogenase: acadsb.
Step 26: Crotonoyl-CoA <=> (S)-3-Hydroxybutanoyl-CoA. (S)-3-Hydroxybutanoyl-CoA <=> Crotonoyl-CoA + H2O (R03026, EC 4.2.1.17). Catalysed by enoyl-CoA hydratase: echs1; enoyl-CoA hydratase / 3-hydroxyacyl-CoA dehydrogenase / 3,2-trans-enoyl-CoA isomerase: ehhadh; enoyl-CoA hydratase / long-chain 3-hydroxyacyl-CoA dehydrogenase: hadhab.
Step 27: (S)-3-Hydroxybutanoyl-CoA <=> Acetoacetyl-CoA. (S)-3-Hydroxybutanoyl-CoA + NAD+ <=> Acetoacetyl-CoA + NADH + H+ (R01975, EC 1.1.1.35). Catalysed by 3-hydroxyacyl-CoA dehydrogenase: hadh; enoyl-CoA hydratase / 3-hydroxyacyl-CoA dehydrogenase / 3,2-trans-enoyl-CoA isomerase: ehhadh.
Step 28: Acetoacetyl-CoA <=> Acetyl-CoA. 2 Acetyl-CoA <=> CoA + Acetoacetyl-CoA (R00238, EC 2.3.1.16, 2.3.1.9). Catalysed by acetyl-CoA C-acetyltransferase: acat2, acat1; acetyl-CoA acyltransferase 2: acaa2; acetyl-CoA acyltransferase: hadhb; acetyl-CoA acyltransferase 1: acaa1.

Fatty acid elongation in mitochondria (module M00085, complete in this genome):
Step 1: Acyl-CoA + Acetyl-CoA => 3-Oxoacyl-CoA. Acyl-CoA + Acetyl-CoA <=> CoA + 3-Oxoacyl-CoA (R00391, EC 2.3.1.16). Catalysed by acetyl-CoA acyltransferase 2: acaa2; acetyl-CoA acyltransferase: hadhb.
Step 2: 3-Oxoacyl-CoA => (3S)-3-Hydroxyacyl-CoA. (3S)-3-Hydroxyacyl-CoA + NAD+ <=> 3-Oxoacyl-CoA + NADH + H+ (R01778, EC 1.1.1.211, 1.1.1.35). Catalysed by 3-hydroxyacyl-CoA dehydrogenase: hadh; enoyl-CoA hydratase / long-chain 3-hydroxyacyl-CoA dehydrogenase: hadhab.
Step 3: (3S)-3-Hydroxyacyl-CoA => trans-2,3-Dehydroacyl-CoA. (3S)-3-Hydroxyacyl-CoA <=> trans-2,3-Dehydroacyl-CoA + H2O (R02685, EC 4.2.1.17). Catalysed by enoyl-CoA hydratase: echs1; enoyl-CoA hydratase / long-chain 3-hydroxyacyl-CoA dehydrogenase: hadhab.
Step 4: trans-2,3-Dehydroacyl-CoA => Acyl-CoA. Acyl-CoA + NADP+ <=> trans-2,3-Dehydroacyl-CoA + NADPH + H+ (R07162, EC 1.3.1.38). Catalysed by mitochondrial enoyl-[acyl-carrier protein] reductase / trans-2-enoyl-CoA reductase: mecr.
Step 5: From the substrate of step 1: Butanoyl-CoA + Acetyl-CoA <=> 3-Oxohexanoyl-CoA. Reaction R01177 (acat2, acat1, acaa2, hadhb, acaa1), as in step 24 of module M00087.
Step 6: 3-Oxohexanoyl-CoA <=> (S)-Hydroxyhexanoyl-CoA. Reaction R04748 (hadh, ehhadh, hadhab), as in step 23 of module M00087.
Step 7: (S)-Hydroxyhexanoyl-CoA <=> trans-Hex-2-enoyl-CoA. Reaction R04749 (echs1, ehhadh, hadhab), as in step 22 of module M00087.
Step 8: trans-Hex-2-enoyl-CoA <=> Hexanoyl-CoA. trans-Hex-2-enoyl-CoA + NADPH + H+ <=> Hexanoyl-CoA + NADP+ (R06985, EC 1.3.1.38). Catalysed by mitochondrial enoyl-[acyl-carrier protein] reductase / trans-2-enoyl-CoA reductase: mecr.
Step 9: Hexanoyl-CoA + Acetyl-CoA <=> 3-Oxooctanoyl-CoA. Reaction R04747 (acaa2, hadhb, acaa1), as in step 20 of module M00087.
Step 10: 3-Oxooctanoyl-CoA <=> (S)-3-Hydroxyoctanoyl-CoA. Reaction R04745 (hadh, ehhadh, hadhab), as in step 19 of module M00087.
Step 11: (S)-3-Hydroxyoctanoyl-CoA <=> trans-Oct-2-enoyl-CoA. Reaction R04746 (echs1, ehhadh, hadhab), as in step 18 of module M00087.
Step 12: trans-Oct-2-enoyl-CoA <=> Octanoyl-CoA. Octanoyl-CoA + NADP+ <=> trans-Oct-2-enoyl-CoA + NADPH + H+ (R03776, EC 1.3.1.38). Catalysed by mitochondrial enoyl-[acyl-carrier protein] reductase / trans-2-enoyl-CoA reductase: mecr.
Step 13: Octanoyl-CoA + Acetyl-CoA <=> 3-Oxodecanoyl-CoA. Reaction R03778 (acaa2, hadhb, acaa1), as in step 16 of module M00087.
Step 14: 3-Oxodecanoyl-CoA <=> (S)-Hydroxydecanoyl-CoA. Reaction R04743 (hadh, ehhadh, hadhab), as in step 15 of module M00087.
Step 15: (S)-Hydroxydecanoyl-CoA <=> trans-Dec-2-enoyl-CoA. Reaction R04744 (echs1, ehhadh, hadhab), as in step 14 of module M00087.
Step 16: trans-Dec-2-enoyl-CoA <=> Decanoyl-CoA. Decanoyl-CoA + NADP+ <=> trans-Dec-2-enoyl-CoA + NADPH + H+ (R04753, EC 1.3.1.38). Catalysed by mitochondrial enoyl-[acyl-carrier protein] reductase / trans-2-enoyl-CoA reductase: mecr.
Step 17: Decanoyl-CoA + Acetyl-CoA <=> 3-Oxododecanoyl-CoA. Reaction R04742 (acaa2, hadhb, acaa1), as in step 12 of module M00087.
Step 18: 3-Oxododecanoyl-CoA <=> (S)-3-Hydroxydodecanoyl-CoA. Reaction R04741 (hadh, ehhadh, hadhab), as in step 11 of module M00087.
Step 19: (S)-3-Hydroxydodecanoyl-CoA <=> 2-trans-Dodecenoyl-CoA. Reaction R04170 (echs1, ehhadh, hadhab), as in step 10 of module M00087.
Step 20: 2-trans-Dodecenoyl-CoA <=> Lauroyl-CoA. Lauroyl-CoA + NADP+ <=> 2-trans-Dodecenoyl-CoA + NADPH + H+ (R03856, EC 1.3.1.38). Catalysed by mitochondrial enoyl-[acyl-carrier protein] reductase / trans-2-enoyl-CoA reductase: mecr.
Step 21: Lauroyl-CoA + Acetyl-CoA <=> 3-Oxotetradecanoyl-CoA. Reaction R03858 (acaa2, hadhb, acaa1), as in step 8 of module M00087.
Step 22: 3-Oxotetradecanoyl-CoA <=> (S)-3-Hydroxytetradecanoyl-CoA. Reaction R04739 (hadh, ehhadh, hadhab), as in step 7 of module M00087.
Step 23: (S)-3-Hydroxytetradecanoyl-CoA <=> trans-Tetradec-2-enoyl-CoA. Reaction R04740 (echs1, ehhadh, hadhab), as in step 6 of module M00087.
Step 24: trans-Tetradec-2-enoyl-CoA <=> Tetradecanoyl-CoA. Tetradecanoyl-CoA + NADP+ <=> trans-Tetradec-2-enoyl-CoA + NADPH + H+ (R03989, EC 1.3.1.38). Catalysed by mitochondrial enoyl-[acyl-carrier protein] reductase / trans-2-enoyl-CoA reductase: mecr.
Step 25: Tetradecanoyl-CoA + Acetyl-CoA <=> 3-Oxopalmitoyl-CoA. Reaction R03991 (acaa2, hadhb, acaa1), as in step 4 of module M00087.
Step 26: 3-Oxopalmitoyl-CoA <=> (S)-3-Hydroxyhexadecanoyl-CoA. Reaction R04737 (hadh, ehhadh, hadhab), as in step 3 of module M00087.
Step 27: (S)-3-Hydroxyhexadecanoyl-CoA <=> trans-Hexadec-2-enoyl-CoA. Reaction R04738 (echs1, ehhadh, hadhab), as in step 2 of module M00087.
Step 28: trans-Hexadec-2-enoyl-CoA <=> Palmitoyl-CoA. Palmitoyl-CoA + NADP+ <=> trans-Hexadec-2-enoyl-CoA + NADPH + H+ (R01278, EC 1.3.1.38). Catalysed by mitochondrial enoyl-[acyl-carrier protein] reductase / trans-2-enoyl-CoA reductase: mecr.

Cholesterol biosynthesis, FPP => cholesterol (module M00101, complete in this genome):
Step 1: trans,trans-Farnesyl diphosphate <=> Presqualene diphosphate. 2 trans,trans-Farnesyl diphosphate <=> Diphosphate + Presqualene diphosphate (R00702, EC 2.5.1.21). Catalysed by farnesyl-diphosphate farnesyltransferase: 131443376, 131443962.
Step 2: Presqualene diphosphate <=> Squalene. Presqualene diphosphate + NADPH + H+ <=> Diphosphate + Squalene + NADP+ (R02872, EC 2.5.1.21). Catalysed by farnesyl-diphosphate farnesyltransferase: 131443376, 131443962.
Step 3: Squalene <=> (S)-2,3-Epoxysqualene. Squalene + Oxygen + [Reduced NADPH---hemoprotein reductase] <=> (S)-2,3-Epoxysqualene + [Oxidized NADPH---hemoprotein reductase] + H2O (R02874, EC 1.14.14.17). Catalysed by squalene monooxygenase: sqlea (131471499).
Step 4: (S)-2,3-Epoxysqualene <=> Lanosterol (R03199, EC 5.4.99.7). Catalysed by lanosterol synthase: lss (131474804).
Step 5: Lanosterol <=> 4,4-Dimethyl-5alpha-cholesta-8,14,24-trien-3beta-ol. Lanosterol + 3 [Reduced NADPH---hemoprotein reductase] + 3 Oxygen <=> 4,4-Dimethyl-5alpha-cholesta-8,14,24-trien-3beta-ol + Formate + 3 [Oxidized NADPH---hemoprotein reductase] + 4 H2O (R05640, EC 1.14.14.154). Catalysed by sterol 14alpha-demethylase: cyp51a1 (131446973).
Step 6: 4,4-Dimethyl-5alpha-cholesta-8,14,24-trien-3beta-ol <=> 14-Demethyllanosterol. 14-Demethyllanosterol + NADP+ <=> 4,4-Dimethyl-5alpha-cholesta-8,14,24-trien-3beta-ol + NADPH + H+ (R05639, EC 1.3.1.70). Catalysed by Delta14-sterol reductase: tm7sf2 (131458345); Delta14-sterol reductase (lamin-B receptor): lbr (131443940).
Step 7: 14-Demethyllanosterol <=> 4alpha-Methylzymosterol-4-carboxylate. 14-Demethyllanosterol + 6 Ferrocytochrome b5 + 3 Oxygen + 6 H+ <=> 4alpha-Methylzymosterol-4-carboxylate + 6 Ferricytochrome b5 + 4 H2O (R07509, EC 1.14.18.9). Catalysed by methylsterol monooxygenase: msmo1 (131466440).
Step 8: 4alpha-Methylzymosterol-4-carboxylate <=> 3-Keto-4-methylzymosterol. 4alpha-Methylzymosterol-4-carboxylate + NADP+ <=> 3-Keto-4-methylzymosterol + NADPH + H+ + CO2 (R07494, EC 1.1.1.170). Catalysed by sterol-4alpha-carboxylate 3-dehydrogenase (decarboxylating): nsdhl (131472636).
Step 9: 3-Keto-4-methylzymosterol <=> 4alpha-Methylzymosterol. 3-Keto-4-methylzymosterol + NADPH + H+ <=> 4alpha-Methylzymosterol + NADP+ (R07495, EC 1.1.1.270). Catalysed by 17beta-estradiol 17-dehydrogenase / 3beta-hydroxysteroid 3-dehydrogenase: hsd17b7 (131465817), 131472451.
Step 10: 4alpha-Methylzymosterol <=> 4alpha-Carboxy-5alpha-cholesta-8,24-dien-3beta-ol. 4alpha-Methylzymosterol + 6 Ferrocytochrome b5 + 3 Oxygen + 6 H+ <=> 4alpha-Carboxy-5alpha-cholesta-8,24-dien-3beta-ol + 6 Ferricytochrome b5 + 4 H2O (R12403, EC 1.14.18.9). Catalysed by methylsterol monooxygenase: msmo1.
Step 11: 4alpha-Carboxy-5alpha-cholesta-8,24-dien-3beta-ol <=> Zymosterone. 4alpha-Carboxy-5alpha-cholesta-8,24-dien-3beta-ol + NADP+ <=> Zymosterone + NADPH + H+ + CO2 (R12404, EC 1.1.1.170). Catalysed by sterol-4alpha-carboxylate 3-dehydrogenase (decarboxylating): nsdhl.
Step 12: Zymosterone <=> Zymosterol. Zymosterone + NADPH + H+ <=> Zymosterol + NADP+ (R12405, EC 1.1.1.270). Catalysed by 17beta-estradiol 17-dehydrogenase / 3beta-hydroxysteroid 3-dehydrogenase: hsd17b7, 131472451.
Step 13: Zymosterol <=> 5alpha-Cholest-8-en-3beta-ol. Zymosterol + NADPH + H+ <=> 5alpha-Cholest-8-en-3beta-ol + NADP+ (R07498, EC 1.3.1.72). Catalysed by Delta24-sterol reductase: dhcr24 (131466173).
Step 14: 5alpha-Cholest-8-en-3beta-ol <=> Lathosterol. Lathosterol <=> 5alpha-Cholest-8-en-3beta-ol (R03353, EC 5.3.3.5). Catalysed by cholestenol Delta-isomerase: ebp (131468932).
Step 15: Lathosterol <=> 7-Dehydrocholesterol. Lathosterol + 2 Ferrocytochrome b5 + Oxygen + 2 H+ <=> 7-Dehydrocholesterol + 2 Ferricytochrome b5 + 2 H2O (R07215, EC 1.14.19.20). Catalysed by Delta7-sterol 5-desaturase: 131458893, 131469757.
Step 16: 7-Dehydrocholesterol <=> Cholesterol. Cholesterol + NAD+ <=> 7-Dehydrocholesterol + NADH + H+ (R01451, EC 1.3.1.21). Catalysed by 7-dehydrocholesterol reductase: dhcr7 (131460104). Alternatively: Cholesterol + NADP+ <=> 7-Dehydrocholesterol + NADPH + H+ (R01456, EC 1.3.1.21). Catalysed by 7-dehydrocholesterol reductase: dhcr7.

N-glycan precursor biosynthesis (module M00055, complete in this genome):
Step 1: Dolichyl phosphate <=> N-Acetyl-D-glucosaminyldiphosphodolichol. UDP-N-acetyl-alpha-D-glucosamine + Dolichyl phosphate <=> UMP + N-Acetyl-D-glucosaminyldiphosphodolichol (R05969, EC 2.7.8.15). Catalysed by UDP-N-acetylglucosamine--dolichyl-phosphate N-acetylglucosaminephosphotransferase: dpagt1 (131458338).
Step 2: N-Acetyl-D-glucosaminyldiphosphodolichol <=> N,N'-Chitobiosyldiphosphodolichol. UDP-N-acetyl-D-glucosamine + N-Acetyl-D-glucosaminyldiphosphodolichol <=> UDP + N,N'-Chitobiosyldiphosphodolichol (R05970, EC 2.4.1.141). Catalysed by beta-1,4-N-acetylglucosaminyltransferase: alg13 (131466508), zgc:92907 (131472549); beta-1,4-N-acetylglucosaminyltransferase: alg14 (131473044).
Step 3: N,N'-Chitobiosyldiphosphodolichol <=> (GlcNAc)2 (Man)1 (PP-Dol)1. GDP-D-mannose + N,N'-Chitobiosyldiphosphodolichol <=> GDP + G00003 (R05972, EC 2.4.1.142). Catalysed by beta-1,4-mannosyltransferase: alg1 (131475748).
Step 4: (GlcNAc)2 (Man)1 (PP-Dol)1 <=> (GlcNAc)2 (Man)2 (PP-Dol)1. GDP-D-mannose + G00003 <=> GDP + G00004 (R05973, EC 2.4.1.132). Catalysed by alpha-1,3/alpha-1,6-mannosyltransferase: alg2 (131471466).
Step 5: (GlcNAc)2 (Man)2 (PP-Dol)1 <=> (GlcNAc)2 (Man)3 (PP-Dol)1. GDP-D-mannose + G00004 <=> GDP + G00005 (R06238, EC 2.4.1.257). Catalysed by alpha-1,3/alpha-1,6-mannosyltransferase: alg2.
Step 6: (GlcNAc)2 (Man)3 (PP-Dol)1 <=> (GlcNAc)2 (Man)4 (PP-Dol)1. G00005 + GDP-D-mannose <=> G10526 + GDP (R06127, EC 2.4.1.131). Catalysed by alpha-1,2-mannosyltransferase: alg11 (131455628).
Step 7: (GlcNAc)2 (Man)4 (PP-Dol)1 <=> (GlcNAc)2 (Man)5 (PP-Dol)1. G10526 + GDP-D-mannose <=> G00006 + GDP (R06128, EC 2.4.1.131). Catalysed by alpha-1,2-mannosyltransferase: alg11.
Step 8: (GlcNAc)2 (Man)5 (PP-Dol)1 <=> (GlcNAc)2 (Man)6 (PP-Dol)1. Dolichyl phosphate D-mannose + G00006 <=> Dolichyl phosphate + G10595 (R06258, EC 2.4.1.258). Catalysed by alpha-1,3-mannosyltransferase: alg3 (131464239).
Step 9: (GlcNAc)2 (Man)6 (PP-Dol)1 <=> (GlcNAc)2 (Man)7 (PP-Dol)1. Dolichyl phosphate D-mannose + G10595 <=> Dolichyl phosphate + G10596 (R06259, EC 2.4.1.259). Catalysed by alpha-1,2-mannosyltransferase: alg9 (131458174).
Step 10: (GlcNAc)2 (Man)7 (PP-Dol)1 <=> (GlcNAc)2 (Man)8 (PP-Dol)1. Dolichyl phosphate D-mannose + G10596 <=> Dolichyl phosphate + G10597 (R06260, EC 2.4.1.260). Catalysed by alpha-1,6-mannosyltransferase: alg12 (131456929).
Step 11: (GlcNAc)2 (Man)8 (PP-Dol)1 <=> (GlcNAc)2 (Man)9 (PP-Dol)1. Dolichyl phosphate D-mannose + G10597 <=> Dolichyl phosphate + G00007 (R06261, EC 2.4.1.261). Catalysed by alpha-1,2-mannosyltransferase: alg9.
Step 12: From the substrate of step 1: Dolichyl phosphate <=> Dolichyl beta-D-glucosyl phosphate. UDP-glucose + Dolichyl phosphate <=> UDP + Dolichyl beta-D-glucosyl phosphate (R01005, EC 2.4.1.117). Catalysed by dolichyl-phosphate beta-glucosyltransferase: alg5 (131458241).
